SRR9220267.asm1 (Gibbons-Lab/2021_microbiome_course_data): Pyruvate metabolism
Organism: an organism or community that the file does not name
20 reactions and 46 genes.
The model file names no subsystems; reactions are grouped by the subsystem or pathway that their identifiers have in BiGG, VMH, KEGG or MetaCyc, so a group may be only a fragment of its pathway.

1. AADb
   Acetate + ATP <=> Acetyl-adenylate + Diphosphate  (cytosol)
   Genes: k141_46_135

2. AADa
   Acetyl-adenylate + Coenzyme A <=> Acetyl-CoA + AMP  (cytosol)
   Genes: k141_46_135

3. Acetaldehyde dehydrogenase (acetylating), EC 1.2.1.10
   Acetaldehyde + Coenzyme A + Nicotinamide adenine dinucleotide <=> Acetyl-CoA + H+ + Nicotinamide adenine dinucleotide - reduced  (cytosol)
   Genes: k141_144_23 or k141_19_47 or k141_244_10 or k141_294_43

4. Phosphotransacetylase, EC 2.3.1.8
   Acetyl-CoA + Phosphate <=> Acetyl phosphate + Coenzyme A  (cytosol)
   Genes: k141_162_4 or k141_294_46 or k141_81_5

5. Acetate kinase, EC 2.7.2.1, 2.7.2.15
   Acetate + ATP <=> Acetyl phosphate + ADP  (cytosol)
   Genes: k141_106_156 or k141_108_9 or k141_80_20 or k141_81_4

6. Succinyl-CoA:acetate CoA transferase, EC 2.8.3.18
   Acetate + Succinyl-CoA <=> Acetyl-CoA + Succinate  (cytosol)
   Genes: k141_125_4

7. 2-alpha-Hydroxyethylthiamine diphosphate lipoamide
   Hydroxy ethyl Thiamin diphosphate + Lipoamide <=> S-Acetyldihydrolipoamide + Thiamine diphosphate  (cytosol)
   Genes: k141_251_23

8. Acetyl-CoA synthetase, EC 6.2.1.1
   Acetate + ATP + Coenzyme A => Acetyl-CoA + AMP + Diphosphate  (cytosol)
   Genes: k141_46_135

9. Alcohol dehydrogenase (L-lactaldehyde), EC 1.1.1.21, 1.1.1.6, 1.1.1.78
   L-Lactaldehyde + Nicotinamide adenine dinucleotide <=> H+ + Methylglyoxal + Nicotinamide adenine dinucleotide - reduced  (cytosol)
   Genes: k141_111_28 or k141_244_15

10. Aldose reductase (acetol)
   Acetol cytosol + H+ + Nicotinamide adenine dinucleotide phosphate - reduced => (S)-Propane-1,2-diol + Nicotinamide adenine dinucleotide phosphate  (cytosol)
   Genes: k141_108_3 or k141_144_24

11. (S)-Malate:(acceptor) oxidoreductase, EC 1.1.5.4
   Flavin adenine dinucleotide oxidized + L-Malate => Flavin adenine dinucleotide reduced + Oxaloacetate  (cytosol)
   Genes: k141_153_20

12. Oxaloacetate decarboxylase, EC 1.1.1.38, 1.1.1.40, 4.1.1.3
   H+ + Oxaloacetate => CO2 + Pyruvate  (cytosol)
   Genes: k141_106_157 or k141_162_4

13. D-lactate dehydrogenase, EC 1.1.1.28
   D-Lactate + Nicotinamide adenine dinucleotide <=> H+ + Nicotinamide adenine dinucleotide - reduced + Pyruvate  (cytosol)
   Genes: k141_106_9 or k141_10_3 or k141_235_4 or k141_54_18

14. Pyruvate formate lyase, EC 2.3.1.54
   Coenzyme A + Pyruvate => Acetyl-CoA + Formate  (cytosol)
   Genes: k141_108_15 or k141_277_60 or k141_49_6 or (k141_108_15 and k141_108_16) or (k141_108_16 and k141_5_56) or (k141_246_55 and k141_246_56) or (k141_277_60 and k141_49_7) or (k141_49_6 and k141_49_7) or (k141_49_7 and k141_80_19) or (k141_5_56 and k141_5_57) or (k141_277_60 and k141_49_6 and k141_49_7)

15. Pyruvate flavodoxin oxidoreductase, EC 1.2.7.-, 1.2.7.1
   Coenzyme A + Flavodoxin (oxidized) - obsolete + H+ + Pyruvate => Acetyl-CoA + CO2 + Flavodoxin (reduced) - obsolete  (cytosol)
   Genes: (k141_125_30 and k141_235_7) or (k141_235_7 and k141_274_38)

16. D-Lactaldehyde NAD+ oxidoreductase (glutathione-formylating)
   Reduced glutathione + D-Lactaldehyde + Nicotinamide adenine dinucleotide <=> H+ + (R)-S-Lactoylglutathione + Nicotinamide adenine dinucleotide - reduced  (cytosol)
   Genes: k141_244_15

17. L LACD
   2 Ferricytochrome c C42H52FeN8O6S2 + L-Lactate => 2 Ferrocytochrome c C42H53FeN8O6S2 + Pyruvate  (cytosol)
   Genes: k141_304_58

18. Sodium transport out via ABC system, EC 3.6.3.15, 3.6.3.7
   ATP [cytosol] + H2O [cytosol] + Sodium [cytosol] => ADP [cytosol] + H+ [cytosol] + Sodium [extracellular space] + Phosphate [cytosol]
   Genes: k141_180_152

19. Alcohol dehydrogenase  reverse rxn  acetaldehyde   ethanol, EC 1.1.1.1, 1.1.1.71
   Acetaldehyde + H+ + Nicotinamide adenine dinucleotide - reduced <=> Ethanol + Nicotinamide adenine dinucleotide  (cytosol)
   Genes: k141_185_22 or k141_192_10 or k141_239_11 or k141_244_15 or k141_277_24 or k141_82_5 or k141_86_22

20. Alcohol dehydrogenase (ethanol), EC 1.1.1.1, 1.1.1.71
   Ethanol + Nicotinamide adenine dinucleotide <=> Acetaldehyde + H+ + Nicotinamide adenine dinucleotide - reduced  (cytosol)
   Genes: k141_108_3 or k141_192_10 or k141_19_47 or k141_239_11 or k141_244_15 or k141_294_41

Genes: k141_46_135, k141_144_23, k141_19_47, k141_244_10, k141_294_43, k141_106_156, k141_108_9, k141_80_20, k141_81_4, k141_251_23, k141_111_28, k141_244_15, k141_185_22, k141_192_10, k141_239_11, k141_277_24, k141_82_5, k141_86_22, k141_108_3, k141_294_41, k141_144_24, k141_153_20, k141_106_9, k141_10_3, k141_235_4, k141_54_18, k141_304_58, k141_180_152, k141_106_157, k141_162_4, k141_108_15, k141_277_60, k141_49_6, k141_108_16, k141_5_56, k141_246_55, k141_246_56, k141_49_7, k141_80_19, k141_5_57, k141_125_30, k141_235_7, k141_274_38, k141_294_46, k141_81_5, k141_125_4